Mannose type O-glycan biosynthesis - Trichoderma reesei QM6a
KEGG pathway tre00515
Organism: Trichoderma reesei QM6a (Eukaryotes > Fungi > Ascomycetes > Sordariomycetes)
Derived from the reference map by orthology, which does not show that the pathway is active here.
Class: Metabolism > Glycan biosynthesis and metabolism

## Reactions
- Dolichyl phosphate D-mannose + [Protein]-L-serine => (Man)1 (Ser/Thr)1. Dolichyl phosphate D-mannose + [Protein]-L-serine <=> Dolichyl phosphate + G13027 (R07620, EC 2.4.1.109). Catalysed by dolichyl-phosphate-mannose-protein mannosyltransferase: TRIREDRAFT_22005, TRIREDRAFT_22527, pmt1 (TRIREDRAFT_75421).
